Channel-type facilitator in an organism or community that the file does not name
Subsystem of SRR9220019.asm1 (Gibbons-Lab/2021_microbiome_course_data), a genome-scale metabolic model of an organism or community that the file does not name. It holds 3 reactions and 9 genes.
The model file names no subsystems; reactions are grouped by the subsystem or pathway that their identifiers have in BiGG, VMH, KEGG or MetaCyc, so a group may be only a fragment of its pathway.

1. Potassium transport out via proton antiport
   H+ [extracellular space] + Potassium [cytosol] -> H+ [cytosol] + Potassium [extracellular space]
   Genes: k141_75_27

2. Nitrite transport, extracellular
   Nitrite [cytosol] <-> Nitrite [extracellular space]
   Genes: k141_23_166 or k141_27_61 or k141_40_31 or k141_49_37

3. Cation Diffusion Facilitator (Cdf) Tcdb:2.A.4.2.3
   Zinc [extracellular space] -> Zinc [cytosol]
   Genes: k141_23_12 or k141_53_33 or k141_76_81 or k141_77_45